AAA028E20Balanced (celawson87/reverseEcology): Pyridoxin (Vitamin B6) Biosynthesis
Organism: an organism or community that the file does not name
3 reactions and 4 genes.

1. Pyridoxamine-5'-phosphate:oxygen oxidoreductase (deaminating) (rxn00208), EC 1.4.3.5
   H2O + O2 + Pyridoxamine phosphate → Pyridoxal phosphate + NH3 + H2O2  (cytoplasm)
   Genes: AAA028E20_AnnotatedGenome.CDS.1326 or AAA028E20_AnnotatedGenome.CDS.1710

2. rxn05144
   Glyceraldehyde3-phosphate + L-Glutamine + D-Ribulose5-phosphate → 2 H+ + 3 H2O + Phosphate + L-Glutamate + Pyridoxal phosphate  (cytoplasm)
   Genes: AAA028E20_AnnotatedGenome.CDS.1154 or AAA028E20_AnnotatedGenome.CDS.1153

3. Pyridoxine 5-phosphate:oxygen oxidoreductase (deaminating) (rxn00209), EC 1.4.3.5
   O2 + Pyridoxine phosphate → Pyridoxal phosphate + H2O2  (cytoplasm)
   Genes: AAA028E20_AnnotatedGenome.CDS.1326 or AAA028E20_AnnotatedGenome.CDS.1710

Genes: AAA028E20_AnnotatedGenome.CDS.1326, AAA028E20_AnnotatedGenome.CDS.1710, AAA028E20_AnnotatedGenome.CDS.1154, AAA028E20_AnnotatedGenome.CDS.1153